Buchnera_aphidicola_str._APS_(Acyrthosiphon_pisum)_SEED_model (dengxiao01/model_contorl): Transport
Organism: Buchnera aphidicola str. APS (Acyrthosiphon pisum)
23 reactions and 7 genes.
The model file names no subsystems; reactions are grouped by the subsystem or pathway that their identifiers have in BiGG, VMH, KEGG or MetaCyc, so a group may be only a fragment of its pathway.

reaction | equation | compartment | EC | gene rule | PMID
mnxr101505c3c2 | ATP [cytoplasm] + Mg(2+) [extracellular region] + H2O [cytoplasm] -> H(+) [cytoplasm] + ADP [cytoplasm] + Mg(2+) [cytoplasm] + phosphate [cytoplasm] | several | 3.6.3.2, 7.2.2.14 | - | -
mnxr101680c3c2 | Mn(2+) [extracellular region] + ATP [cytoplasm] + H2O [cytoplasm] -> H(+) [cytoplasm] + Mn(2+) [cytoplasm] + ADP [cytoplasm] + phosphate [cytoplasm] | several | 3.6.3.35, 7.2.2.5 | - | -
mnxr102142c2c3 | PMF [extracellular region] + octadecanoate [extracellular region] <-> PMF [cytoplasm] + octadecanoate [cytoplasm] | several | - | - | -
mnxr104466c2c3 | PMF [extracellular region] + sulfate [extracellular region] <-> PMF [cytoplasm] + sulfate [cytoplasm] | several | - | - | -
mnxr99612c2c3 | PMF [extracellular region] + folate [extracellular region] <-> PMF [cytoplasm] + folate [cytoplasm] | several | - | - | -
mnxr104494c3c2 | spermidine [extracellular region] + ATP [cytoplasm] + H2O [cytoplasm] -> spermidine [cytoplasm] + H(+) [cytoplasm] + ADP [cytoplasm] + phosphate [cytoplasm] | several | 3.6.3.31, 7.6.2.11 | - | -
mnxr105281c3c2 | ATP [cytoplasm] + Zn(2+) [extracellular region] + H2O [cytoplasm] -> H(+) [cytoplasm] + ADP [cytoplasm] + Zn(2+) [cytoplasm] + phosphate [cytoplasm] | several | 3.6.3.5, 7.2.2.20 | peg.307 and peg.308 | -
mnxr96862c3c2 | ATP [cytoplasm] + Co(2+) [extracellular region] + H2O [cytoplasm] -> H(+) [cytoplasm] + ADP [cytoplasm] + Co(2+) [cytoplasm] + phosphate [cytoplasm] | several | - | - | -
mnxr97480c3c2 | ATP [cytoplasm] + glycyl-L-glutamine [extracellular region] + H2O [cytoplasm] -> H(+) [cytoplasm] + ADP [cytoplasm] + glycyl-L-glutamine [cytoplasm] + phosphate [cytoplasm] | several | 3.6.3.23 | - | -
mnxr99504c3c2 | ATP [cytoplasm] + Fe(2+) [extracellular region] + H2O [cytoplasm] -> H(+) [cytoplasm] + ADP [cytoplasm] + Fe(2+) [cytoplasm] + phosphate [cytoplasm] | several | - | - | -
mnxr99525c3c2 | ATP [cytoplasm] + Fe(3+) [extracellular region] + H2O [cytoplasm] -> H(+) [cytoplasm] + ADP [cytoplasm] + Fe(3+) [cytoplasm] + phosphate [cytoplasm] | several | 3.6.3.30, 7.2.2.7 | - | -
mnxr100018c2c3 | galactitol [extracellular region] + phosphoenolpyruvate [cytoplasm] <-> pyruvate [cytoplasm] + galactitol 1-phosphate [cytoplasm] | several | - | peg.69 and peg.70 | -
mnxr135824c3c2 | beta-D-fructose 6-phosphate [cytoplasm] + pyruvate [cytoplasm] <-> D-fructose [extracellular region] + phosphoenolpyruvate [cytoplasm] | several | - | peg.69 and peg.70 | -
mnxr153611c3c2 | beta-D-fructose 1-phosphate [cytoplasm] + pyruvate [cytoplasm] <-> D-fructose [extracellular region] + phosphoenolpyruvate [cytoplasm] | several | - | peg.69 and peg.70 | -
mnxr145538c2c3 | D-mannose [extracellular region] + phosphoenolpyruvate [cytoplasm] <-> alpha-D-mannose 6-phosphate [cytoplasm] + pyruvate [cytoplasm] | several | - | peg.69 and peg.70 | -
mnxr145659c2c3 | D-mannitol [extracellular region] + phosphoenolpyruvate [cytoplasm] <-> pyruvate [cytoplasm] + D-mannitol 1-phosphate [cytoplasm] | several | - | peg.544 and peg.69 and peg.70 | -
mnxr146497c2c3 | sucrose [extracellular region] + phosphoenolpyruvate [cytoplasm] <-> pyruvate [cytoplasm] + sucrose 6(F)-phosphate [cytoplasm] | several | - | peg.69 and peg.70 | -
mnxr188093c3c2 | alpha-D-glucosamine 6-phosphate [cytoplasm] + pyruvate [cytoplasm] <-> beta-D-glucosamine [extracellular region] + H(+) [cytoplasm] + phosphoenolpyruvate [cytoplasm] | several | - | peg.69 and peg.70 | -
mnxr188131c3c2 | D-glucose 6-phosphate [cytoplasm] + pyruvate [cytoplasm] <-> D-glucose [extracellular region] + phosphoenolpyruvate [cytoplasm] | several | - | peg.342 and peg.68 and peg.69 and peg.70 | -
mnxr188359c3c2 | alpha-maltose 6'-phosphate [cytoplasm] + pyruvate [cytoplasm] <-> D-maltose [extracellular region] + phosphoenolpyruvate [cytoplasm] | several | - | peg.69 and peg.70 | -
mnxr188930c2c3 | alpha,alpha-trehalose [extracellular region] + phosphoenolpyruvate [cytoplasm] <-> pyruvate [cytoplasm] + alpha,alpha-trehalose 6-phosphate [cytoplasm] | several | 2.7.1.69 | peg.69 and peg.70 | -
mnxr190529c2c3 | N-acetyl-D-glucosamine [extracellular region] + phosphoenolpyruvate [cytoplasm] <-> N-acetyl-alpha-D-glucosamine 6-phosphate [cytoplasm] + pyruvate [cytoplasm] | several | - | peg.69 and peg.70 | -
Boundary reactions, extracellular region, both ways: Fe(3+).

Genes: peg.69, peg.70, peg.307, peg.308, peg.544, peg.342, peg.68